Reactions with no subsystem in an organism or community that the file does not name
Subsystem of 1496.32583.PATRIC.KEGGprot.bhi (csbl/cdifficile_diet_interactions), a genome-scale metabolic model of an organism or community that the file does not name. It holds 110 reactions and 188 genes.
Identifiers like cdf:CD630_16650 are KEGG genes, often of other species, which seem to stand in for this genome's matching genes.

1. O3-Acetyl-L-serine acetate-lyase (adding hydrogen sulfide) (rxn33241_c), EC 2.5.1.47, 2.5.1.49
   H2S2O3 + O-Acetyl-L-serine + trdrd <=> Acetate + Sulfite + L-Cysteine + trdox + H+  (cytosol)
   Genes: cdf:CD630_16650 or cdf:CD630_18250 or pfla:Pflav_073950 or deu:DBW_0252 or cdf:CD630_15940 or gfe:Gferi_06120

2. Citrate Oxaloacetate-Lyase (Forming Acetate From The Pro-S Carboxymethyl Group Of Citrate) (rxn00265_c), EC 4.1.3.6
   Citrate <=> Acetate + Oxaloacetate  (cytosol)
   Genes: abri:DFR85_13855

3. Hydrogen Sulfide Nadp Oxidoreductase (rxn31408_c)
   3 H2O + NADP + H2S <=> NADPH + 5 H+ + Sulfite  (cytosol)
   Genes: cdf:CD630_22330 or cdf:CD630_22320 or cdf:CD630_22310 or tsh:Tsac_1655

4. Protein biosynthesis (protein_rxn)
   0.5 L-Isoleucine + 0.5 L-Alanine + 0.25 L-Arginine + 0.5 L-Asparagine + 0.5 L-Aspartate + 0.05 L-Cysteine + 0.25 L-Glutamine + 0.5 L-Glutamate + 0.5 Glycine + 0.05 L-Histidine + 0.5 L-Leucine + 0.5 L-Lysine + 0.25 L-Methionine + 0.5 L-Phenylalanine + 0.25 L-Proline + 0.5 L-Serine + 0.5 L-Threonine + 0.05 L-Tryptophan + 0.25 L-Tyrosine + 0.5 L-Valine + H2O + 20 ATP => Protein biosynthesis + 20 ADP + 20 Phosphate  (cytosol)

5. Biomass Reaction (biomass_GmPos)
   0.4 Protein biosynthesis + 0.15 RNA transcription + 0.05 DNA replication + 0.05 Lipid + 0.2 Cell Wall polymer + 0.2 Cofactor Pool + 20 H2O + 20 ATP => Biomass + 20 ADP + 20 Phosphate  (cytosol)

6. thiazole phosphate synthesis (rxn09310_c)
   ATP + L-Tyrosine + L-Cysteine + 1-deoxy-D-xylulose5-phosphate => 4-Hydroxy-benzylalcohol + H2O + CO2 + PPi + AMP + L-Alanine + 2 H+ + 4-Methyl-5--2-phosphoethyl-thiazole  (cytosol)

7. N-Acetylmuramoyl-Ala amidohydrolase (rxn02875_c), EC 3.5.1.28
   N-Acetylmuramoyl-Ala + H2O <=> N-Acetyl-D-muramoate + L-Alanine  (cytosol)
   Genes: pdc:CDIF630_03024 or bacq:DOE78_23035 or cbol:CGC65_22710 or cck:Ccar_14845 or cdf:CD630_09720 or cbn:CbC4_4176 or aqt:FN924_06715 or meku:HUW50_01510 or csq:CSCA_5254 or cdf:CD630_01060 or cno:NT01CX_2157 or clj:CLJU_c05110 or pdc:CDIF630_03047 or cbt:CLH_2946 or roc:HF520_02550 or ruk:A4V00_09040 or ctyk:CTK_C04630 or pdc:CDIF630_02416 or aur:HMPREF9243_1865 or fpf:DCC35_18615 or phx:KGNDJEFE_00736 or cdf:CD630_35630 or carg:RSJ17_10895 or cbz:Cbs_4699 or eat:EAT1b_2208 or cpo:COPRO5265_1143 or hmo:HM1_2867 or ctyk:CTK_C04620 or cdc:CD196_0734 or cdf:CD630_18980 or cdc:CD196_2625

8. 4-hydroxy-benzyl-alcohol dehydrogenase (rxn12239_c)
   4-Hydroxy-benzylalcohol + NAD <=> NADH + H+ + p-Hydroxybenzaldehyde  (cytosol)

9. (2S)-2-amino-4-deoxychorismate:FMN oxidoreductase (rxn16403_c), EC 1.3.99.24
   FMN + 2-amino-2-deoxyisochorismic acid => 2-Amino-3-[(1-carboxyethenyl)oxy]benzoate + FMNH2 + H+  (cytosol)
   Genes: sgb:WQO_33810

10. 3'(2'),5'-BISPHOSPHATE-NUCLEOTIDASE-RXN (rxn32810_c), EC 3.1.3.7
   Adenosine 3-5-bisphosphate + H2O => Phosphate + AMP  (cytosol)
   Genes: mta:Moth_1085 or dal:Dalk_2742 or cdc:CD196_1175 or oho:Oweho_1258 or kst:KSMBR1_2007

11. Pled (rxn26310_c), EC 2.7.7.65
   2 GTP <=> cdiGMP + 2 PPi + 2 H+  (cytosol)
   Genes: mgm:Mmc1_2943 or boo:E2K80_12345 or arc:ABLL_1602 or ddf:DEFDS_0740 or asoc:CB4_03438 or nap:C3L23_05350 or mmaz:MmTuc01_3093 or emt:CPZ25_011810 or afl:Aflv_1936 or asp:AOR13_2208 or jal:BZG29_19220 or pdc:CDIF630_00650 or cale:FDN13_13375 or cpaf:C6V80_04745 or hmr:Hipma_1472 or kst:KSMBR1_1896 or dma:DMR_24880 or hebr:AEBR_0662 or wen:wHa_01880 or mbu:Mbur_1899 or mev:Metev_1159 or amol:AMOL_1391 or mpy:Mpsy_3013 or nam:NAMH_1114 or hho:HydHO_1391 or rpg:MA5_02515 or sul:SYO3AOP1_1477 or gbm:Gbem_1332 or ade:Adeh_2393 or msj:MSSAC_2753 or ome:OLMES_3581 or acaa:ACAN_0617 or bhy:BHWA1_00850 or gpa:GPA_18190 or mbu:Mbur_2108 or pseg:D3H65_14115 or caby:Cabys_1654 or acp:A2cp1_2397 or nap:C3L23_00405 or twi:Thewi_2392 or tjr:TherJR_1765 or mbak:MSBR3_0584 or ipo:Ilyop_2856

12. Phosphodiesterase (Misleading) (rxn26073_c), EC 3.1.4.52
   H2O + cdiGMP <=> 5'-Phosphoguanylyl(3'->5')guanosine + H+  (cytosol)
   Genes: esc:Entcl_0775 or mety:MRY16398_09590 or enf:AKI40_0896 or kna:B0W47_00965 or ksc:CD178_02739 or esz:FEM44_22515 or pzu:PHZ_c0552 or cir:C2U53_22115 or lbq:CKQ53_14005

13. NADH:(quinone-acceptor) oxidoreductase (rxn06429_c), EC 1.6.5.2
   Vitamin K + NADH + H+ <=> Reduced Vitamin K + NAD  (cytosol)
   Genes: bbp:BBPR_1114 or faq:G5B39_00275 or aber:BSR55_05160 or dwd:DSCW_49790 or cdc:CD196_1330 or dat:HRM2_16600 or cdf:CD630_08100 or dto:TOL2_C35980 or mhi:Mhar_2273

14. (S)-2-Aceto-2-hydroxybutanoate pyruvate-lyase (carboxylating) (rxn31792_c), EC 2.2.1.6
   2-Hydroxyethyl-ThPP + 2-Oxobutyrate <=> TPP + 2-Aceto-2-hydroxybutanoate  (cytosol)
   Genes: cdf:CD630_15660 or ceu:A7L45_17195

15. 2-Acetolactate pyruvate-lyase (carboxylating) (rxn33391_c), EC 2.2.1.6
   Pyruvate + 2-Hydroxyethyl-ThPP <=> TPP + ALCTT  (cytosol)
   Genes: cdf:CD630_15660 or ceu:A7L45_17195

16. Histidinol dehydrogenase (rxn28381_c), EC 1.1.1.23
   H2O + 2 NAD + L-Histidinol <=> 2 NADH + 3 H+ + L-Histidine  (cytosol)
   Genes: cdf:CD630_15820

17. 6-Phospho-Beta-D-Glucosyl-(1->4)-D-Glucose 6-Phosphoglucohydrolase (rxn15078_c), EC 3.2.1.86
   cellobiose 6-phoshate + H2O <=> beta-D-Glucose + beta-D-Glucose 6-phosphate  (cytosol)
   Genes: cdf:CD630_08180 or cdf:CD630_31240 or cdc:CD196_2731 or cdf:CD630_31150

18. [enzyme]-S-sulfanylcysteine:tRNA-uridine sulfurtransferase(ATP-hydrolysing) (rxn14132_c), EC 2.8.1.4
   tRNA uridine + C15812 + ATP <=> tRNA containing s2U + C15811 + PPi + AMP  (cytosol)
   Genes: pdc:CDIF630_01434 or rxy:Rxyl_1354

19. 2-oxoglutarate synthase (rxn31312_c), EC 1.2.7.3
   Succinyl-CoA + CO2 + H+ + Reducedferredoxin <=> CoA + 2-Oxoglutarate + Oxidizedferredoxin  (cytosol)
   Genes: pdc:CDIF630_02672 or pdc:CDIF630_02671 or cdf:CD630_01170 or pfu:PF1771 or cdf:CD630_01150 or cdf:CD630_01160 or pdc:CDIF630_02669 or pdc:CDIF630_02670 or pdc:CDIF630_02431 or cdf:CD630_01180 or cdf:CD630_21980 or cdf:CD630_21991 or cdc:CD196_2060 or kst:KSMBR1_2067

20. Nicotinate Nucleotide Pyrophosphate Phosphoribosyltransferase Carboxylating (rxn31437_c)
   3 Quinolinate + H+ + 5 PRPP => 6 PPi + 13 CO + 3 Nicotinate ribonucleotide  (cytosol)
   Genes: pdc:CDIF630_02610

21. acetyl-CoA:corrinoid protein O-acetyltransferase (rxn12080_c), EC 2.3.1.169
   Acetyl-CoA + 2 H+ + Corrinoid <=> CoA + CO + Methylcorrinoid  (cytosol)
   Genes: cdf:CD630_07280

22. CTP:tRNA cytidylyltransferase (rxn16221_c), EC 2.7.7.72
   CTP + tRNA with a 3' cytidine <=> tRNA with a 3' CC + PPi + H+  (cytosol)
   Genes: gvi:gll2924 or pdc:CDIF630_02712 or taci:TDSAC_1224 or tle:Tlet_1714

23. ATP:tRNA adenylyltransferase (rxn16223_c), EC 2.7.7.72
   tRNA with a 3' CC + ATP <=> tRNA with a 3' CCA end + PPi + H+  (cytosol)
   Genes: gvi:gll2924 or pdc:CDIF630_02712 or taci:TDSAC_1224 or tle:Tlet_1714

24. Udp Glucose Nad 6 Oxidoreductase (rxn31394_c)
   H2O + NAD + UDP-glucose => UDPglucuronate + NADH + 4 H+  (cytosol)
   Genes: cdf:CD630_27710

25. Atp:L-Selenomethione S-Adenosyltransferase (rxn03264_c), EC 2.5.1.6
   H2O + ATP + Selenomethionine <=> Se-Adenosylselenomethionine + Phosphate + PPi + H+  (cytosol)
   Genes: cdf:CD630_01300

26. ATP:N-acetyl-D-glucosamine 1-phosphotransferase (rxn15882_c), EC 2.7.1.162
   N-Acetyl-beta-D-glucosamine + ATP <=> 2-acetamido-2-deoxy-1-O-phosphonato-alpha-D-glucopyranose + ADP + H+  (cytosol)
   Genes: mro:MROS_1678 or rtr:RTCIAT899_CH00165

27. precorrin-6Y C5,15-methyltransferase (decarboxylating) (rxn04051_c), EC 2.1.1.132
   2 S-Adenosyl-L-methionine + Cobalt-precorrin 6B <=> Cobalt-precorrin 8 + CO2 + 2 S-Adenosyl-homocysteine + H+  (cytosol)
   Genes: mfs:MFS40622_0928 or cdc:CD196_3203 or cdf:CD630_34280

28. Monocarboxylic acid amide amidohydrolase (rxn06522_c), EC 3.5.1.4
   Monocarboxylic acid amide + H2O <=> NH3 + Carboxylic acid  (cytosol)
   Genes: lagg:B0E33_10030 or vei:Veis_0353

29. UDP-N-acetyl-D-glucosamine:protein-O-beta-N-acetyl-D-glucosaminyl transferase (rxn16520_c), EC 2.4.1.255
   [Protein]-L-serine + UDP-N-acetylglucosamine <=> [Protein]-3-O-(N-acetyl-D-glucosaminyl)-L-serine + UDP  (cytosol)
   Genes: aba:Acid345_4728 or dar:Daro_0785 or oxy:HCG48_11655

30. Purine-Nucleoside:Phosphate Ribosyltransferase (rxn01684_c), EC 2.4.2.1
   Purine + Ribose 1-phosphate => Nebularine + Phosphate  (cytosol)
   Genes: ols:Olsu_1422 or cdc:CD196_1084

31. tRNA-guanine:queuine tRNA-ribosyltransferase (rxn06485_c), EC 2.4.2.29
   Base Q + tRNA guanine <=> tRNA queuine + Guanine  (cytosol)
   Genes: psf:PSE_3210 or cdf:CD630_28020

32. Dihydrolipoamide Dehydrogenase (rxn38078_c), EC 1.8.1.4
   NAD + Dihydrolipoamide <=> NADH + H+ + Lipoamide  (cytosol)
   Genes: cdc:CD196_0669 or cdf:CD630_00390 or cbol:CGC65_05135

33. PYRUVATEDECARB-RXN (rxn38276_c), EC 1.2.4.1
   Lipoamide + Pyruvate + H+ => CO2 + S-Acetyldihydrolipoamide  (cytosol)
   Genes: smf:Smon_1218 or dfe:Dfer_3887 or lhf:JCM16775_0837

34. 3-Methyl-2-Oxobutanoate:Lipoamide Oxidoreductase(Decarboxylating And Acceptor-2-Methylpropanoylating) (rxn30541_c), EC 1.2.4.4
   H+ + 3-Methyl-2-oxobutanoate + Lipoamide => S-(2-Methylpropionyl)-dihydrolipoamide + CO2  (cytosol)
   Genes: rdi:CMV14_10075 or vbs:EGM51_15505

35. 2-oxoisovalerate dehydrogenase, putative / 3-methyl-2-oxobutanoate dehydrogenase, putative / branched-chain alpha-keto acid dehydrogenase E1 alpha subunit, putative (rxn31250_c), EC 1.2.4.4
   2-Oxo-3-methylvalerate + H+ + Lipoamide <=> S-(2-Methylbutanoyl)-dihydrolipoamide + CO2  (cytosol)
   Genes: rdi:CMV14_10075 or vbs:EGM51_15505

36. rxn03282 (rxn03282_c), EC 1.1.1.1
   5beta-Cholestane-3alpha,7alpha,26-triol + NAD <=> 3alpha,7alpha-Dihydroxy-5beta-cholestan-26-al + NADH + H+  (cytosol)
   Genes: toc:Toce_0214 or ttm:Tthe_0864

37. 3alpha,7alpha-Dihydroxy-5beta-cholestan-26-al:NAD+ oxidoreductase (rxn33557_c), EC 1.2.1.3
   H2O + NAD + 3alpha,7alpha-Dihydroxy-5beta-cholestan-26-al <=> 3alpha,7alpha-Dihydroxy-5beta-cholestanate + NADH + 2 H+  (cytosol)
   Genes: cdc:CD196_2070

38. UDP-glucose:ditrans,octacis-undecaprenyl-phosphate glucose phosphotransferase (rxn16485_c), EC 2.7.8.31
   (2Z,6Z,10Z,14Z,18Z,22Z,26Z,30Z,34E,38E)-3,7,11,15,19,23,27,31,35,39,43-undecamethyltetratetraconta-2,6,10,14,18,22,26,30,34,38,42-undecaen-1-yl phosphate + UDP-glucose <=> alpha-D-Glucopyranosyl-diphospho-ditrans,octacis-undecaprenol + UMP  (cytosol)
   Genes: pbor:BSF38_00473

39. Methanol Hydrogen Peroxide Oxidoreductase (rxn31397_c), EC 1.11.1.21, 1.11.1.6, 1.11.1.7
   Methanol + H2O2 => Formaldehyde + 2 H2O  (cytosol)
   Genes: rsa:RSal33209_0845

40. (5-L-Glutamyl)-Peptide:Se-Methylselenocysteine 5-Glutamyltransferase (rxn06817_c), EC 2.3.2.2
   Se-Methylselenocysteine + (5-L-Glutamyl)-peptide <=> 5-L-Glutamyl-Se-methylselenocysteine + Peptide  (cytosol)
   Genes: cdf:CD630_15340

41. gamma-glutamyltranspeptidase family protein (rxn31675_c), EC 2.3.2.2
   Leukotriene C4 + H2O <=> LTD4 + 2-Aminoglutaric acid  (cytosol)
   Genes: cdf:CD630_15340

42. Gamma Glutamyl Beta Aminopropiononitrile Amidohydrolase (rxn31443_c)
   2-Aminoglutaric acid + H+ + L-3-Cyanoalanine => gamma-Glutamyl-3-aminopropiononitrile + H2O + CO2  (cytosol)
   Genes: cdf:CD630_15340

43. 2-dehydro-L-idonate:NADP+ 5-oxidoreductase (rxn15833_c), EC 1.1.1.274
   2-Dehydro-D-galactonate + NADP <=> 2,5-diketo-D-gluconate + NADPH + H+  (cytosol)
   Genes: llr:llh_6885 or fva:FV113G1_14730

44. Diphthine:ammonia ligase (ADP-forming) (rxn06425_c), EC 6.3.1.14, 6.3.2.22
   Diphthine + ATP + NH3 <=> Diphthamide + ADP + Phosphate + H+  (cytosol)
   Genes: pdc:CDIF630_01578

45. Sterol Nadph Oxygen Oxidoreductase 14 Methyl Cleaving (rxn31478_c)
   2 Obtusifoliol + 2 NADPH + 3 O2 => 2 delta8,14 -Sterol + 2 H2O + 2 NADP + 2 Formate + 4 H+  (cytosol)
   Genes: mmob:F6R98_20975

46. Lanosterol Nadph Oxygen Oxidoreductase 14 Methyl Cleaving (rxn31477_c)
   2 Lanosterol + 2 NADPH + 3 O2 => 2 4,4-Dimethyl-5alpha-cholesta-8,14,24-trien-3beta-ol + 2 H2O + 2 NADP + 2 Formate + 4 H+  (cytosol)
   Genes: mmob:F6R98_20975

47. 2-Propyn-1-al:NAD+ oxidoreductase (rxn32956_c), EC 1.2.1.3
   2-Propyn-1-al + H2O + NAD <=> Propynoate + NADH + 2 H+  (cytosol)
   Genes: cdc:CD196_2070

48. dTDPglucose 4-epimerase (rxn32605_c), EC 5.1.3.2
   dTDPglucose <=> dTDP-galactose  (cytosol)
   Genes: cdc:CD196_2555

49. Cyanoglycoside glucohydrolase (rxn32425_c), EC 3.2.1.21
   Cyanoglycoside + H2O <=> Cyanohydrin + D-Glucose  (cytosol)
   Genes: noa:BKM31_32915 or now:GBF35_11770

50. Aconitate Hydratase, Glyoxysome (rxn35518_c), EC 4.2.1.3
   Citrate <=> Isocitrate  (cytosol)
   Genes: cdf:CD630_08330

51. 4-(phosphonooxy)threonine:NAD oxidoreductase (rxn11663_c), EC 1.1.1.262
   NAD + 4-(Phosphonooxy)-threonine => NADH + CO2 + 3-Amino-2-oxopropyl phosphate  (cytosol)
   Genes: rhj:HZY79_12550

52. Deoxycytidine kinase (rxn38868_c), EC 2.7.1.74
   ATP + Deoxycytidine => H+ + dCMP + dGDP  (cytosol)

53. Deoxycytidine kinase (rxn38867_c), EC 2.7.1.74
   dGTP + Deoxycytidine <=> ADP + H+ + dCMP  (cytosol)

54. 4-amino-2-methyl-5-phosphomethylpyrimidine synthetase (rxn10095_c)
   H2O + AIR => 2 Formate + 4 H+ + 4-Amino-5-phosphomethyl-2-methylpyrimidine  (cytosol)

55. alcohol dehydrogenase [NAD(P)+] (rxn35958_c), EC 1.1.1.71
   Fenchyl alcohol + NAD + H+ <=> (R)-(+)-Citronellal + NADH  (cytosol)

56. Aldehyde Dehydrogenase [Nad(P)+] (rxn36479_c), EC 1.2.1.5
   H2O + NADP + (R)-(+)-Citronellal <=> Decanoate + NADPH  (cytosol)

57. myristoyl-UDP-glucosyltransferase (monoglucosyl) (rxn10281_c)
   1,2-Diacyl-sn-glycerol ditetradecanoyl + UDP-glucose <=> Monoglucosyl-1,2 dimyristoylglycerol + UDP  (cytosol)

58. Lipid composition (lipid_rxn)
   0.005 Phosphatidylglycerophosphate ditetradecanoyl + 0.005 Phosphatidylglycerophosphate dihexadecanoyl + 0.005 Diglucosyl-1,2 dipalmitoylglycerol + 0.005 Diglucosyl-1,2 dimyristoylglycerol + 0.005 Phosphatidylglycerol dioctadecanoyl + 0.005 Monoglucosyl-1,2 dipalmitoylglycerol + 0.005 Monoglucosyl-1,2 dimyristoylglycerol => Lipid  (cytosol)

59. myristoyl-UDP-glucosyltransferase (diglucosyl) (rxn10272_c)
   UDP-glucose + Monoglucosyl-1,2 dimyristoylglycerol <=> UDP + Diglucosyl-1,2 dimyristoylglycerol  (cytosol)

60. palmitoyl-UDP-glucosyltransferase (monoglucosyl) (rxn10280_c)
   1,2-Diacyl-sn-glycerol dihexadecanoyl + UDP-glucose <=> Monoglucosyl-1,2 dipalmitoylglycerol + UDP  (cytosol)

61. palmitoyl-UDP-glucosyltransferase (diglucosyl) (rxn10271_c)
   UDP-glucose + Monoglucosyl-1,2 dipalmitoylglycerol <=> UDP + Diglucosyl-1,2 dipalmitoylglycerol  (cytosol)

62. DNA replication (dna_rxn)
   dATP + 0.5 dCTP + TTP + 0.5 dGTP + 4 ATP + H2O => DNA replication + 4 ADP + 4 Phosphate + PPi  (cytosol)

63. RNA transcription (rna_rxn)
   0.5 CTP + 0.5 UTP + 2 ATP + 0.5 GTP + H2O => RNA transcription + 2 ADP + 2 Phosphate + PPi  (cytosol)

64. CDP-Diacylglycerol pyrophostatase (n-C14:0) (rxn08200_c), EC 3.6.1.26
   CDP-1,2-ditetradecanoylglycerol + H2O <=> 1,2-ditetradecanoyl-sn-glycerol 3-phosphate + CMP + H+  (cytosol)

65. diacylglycerol kinase (n-C14:0) (rxn08295_c), EC 2.7.1.107
   ATP + 1,2-Diacyl-sn-glycerol ditetradecanoyl <=> ADP + 1,2-ditetradecanoyl-sn-glycerol 3-phosphate  (cytosol)

66. Phospholipase A1 (phosphatidate, n-C14:0) (periplasm) (rxn09124_c), EC 3.1.1.32
   H2O + 1,2-ditetradecanoyl-sn-glycerol 3-phosphate <=> H+ + Myristic acid + 2-tetradecanoyl-sn-glycerol 3-phosphate  (cytosol)

67. Lysophospholipase L2 (2-acylglycerophosphotidate, n-C14:0) (rxn08818_c), EC 3.1.1.5
   2-tetradecanoyl-sn-glycerol 3-phosphate + H2O <=> Myristic acid + 2 H+ + Glycerol-3-phosphate  (cytosol)

68. Lysophospholipase L2 (2-acylglycerophosphotidate, n-C18:0) (rxn08822_c), EC 3.1.1.5
   H2O + 2-octadecanoyl-sn-glycerol 3-phosphate <=> 2 H+ + Glycerol-3-phosphate + ocdca  (cytosol)

69. Phosphatidylglycerol synthase (n-C14:0) (rxn09109_c), EC 2.7.8.5
   Glycerol-3-phosphate + CDP-1,2-ditetradecanoylglycerol <=> CMP + Phosphatidylglycerophosphate ditetradecanoyl  (cytosol)

70. Phosphatidylglycerol synthase (n-C16:0) (rxn09111_c), EC 2.7.8.5
   CDP-1,2-dihexadecanoylglycerol + Glycerol-3-phosphate <=> CMP + Phosphatidylglycerophosphate dihexadecanoyl  (cytosol)

71. Lysophospholipase L2 (2-acylglycerophosphotidate, n-C16:0) (rxn08820_c), EC 3.1.1.5
   2-hexadecanoyl-sn-glycerol 3-phosphate + H2O <=> 2 H+ + Glycerol-3-phosphate + Palmitate  (cytosol)

72. Phospholipase A1 (phosphatidate, n-C16:0) (periplasm) (rxn09126_c), EC 3.1.1.32
   1,2-dihexadecanoyl-sn-glycerol 3-phosphate + H2O <=> H+ + Palmitate + 2-hexadecanoyl-sn-glycerol 3-phosphate  (cytosol)

73. Phospholipase A1 (phosphatidate, n-C18:0) (periplasm) (rxn09128_c), EC 3.1.1.32
   1,2-dioctadecanoyl-sn-glycerol 3-phosphate + H2O <=> 2-octadecanoyl-sn-glycerol 3-phosphate + H+ + ocdca  (cytosol)

74. Sodium Pump (rxn18910_c), EC 3.6.3.9, 7.2.2.l
   H2O [extracellular] + 2 K+ [extracellular] + ATP [cytosol] + 3 Na+ [extracellular] <=> 2 K+ [cytosol] + ADP [cytosol] + Phosphate [cytosol] + H+ [cytosol] + 3 Na+ [cytosol]

75. rxn47121_c
   UTP + Deoxyadenosine <=> UDP + H+ + dAMP  (cytosol)

76. Peptidoglycan synthesis (peptidoglycan_rxn)
   Undecaprenyl-diphospho-N-acetylmuramoyl-(N-acetylglucosamine)-L-alanyl-gamma-D-glutamyl-L-lysyl-D-alanyl-D-alanine + Undecaprenyl-diphospho-N-acetylmuramoyl--N-acetylglucosamine-L-ala-D-glu-meso-2-6-diaminopimeloyl-D-ala-D-ala + 4 ATP + H2O => generic peptidoglycan (mass) + Bactoprenyl diphosphate + 0.5 D-Alanine + 4 ADP + 4 Phosphate  (cytosol)

77. Gram positive cell wall biosynthesis (GmPos_cellwall)
   0.05 Teichoic acid + 1.5 generic peptidoglycan (mass) => Cell Wall polymer  (cytosol)

78. Protoporphyrinogen oxidase (rxn28460_c), EC 1.3.3.4
   3 O2 + 6 H+ + ProtoporphyrinogenIX <=> 6 H2O + Protoporphyrin  (cytosol)

79. protoporphyrinogen oxidase (anaerobic) (rxn09180_c), EC 1.3.3.4
   3 Fumarate + ProtoporphyrinogenIX <=> 3 Succinate + Protoporphyrin  (cytosol)

80. diacylglycerol kinase (n-C16:0) (rxn34879_c), EC 2.7.1.107
   ATP + 1,2-Diacyl-sn-glycerol dihexadecanoyl <=> ADP + 1,2-dihexadecanoyl-sn-glycerol 3-phosphate  (cytosol)

81. CDP-Diacylglycerol pyrophostatase (n-C16:0) (rxn08202_c), EC 3.6.1.26
   CDP-1,2-dihexadecanoylglycerol + H2O <=> CMP + H+ + 1,2-dihexadecanoyl-sn-glycerol 3-phosphate  (cytosol)

82. Teichoic acid biosynthesis (teichoicacid_rxn)
   N-Acetyl-beta-D-mannosaminyl-1,4-N-acetyl-D- glucosaminyldiphosphoundecaprenol + CDPglycerol => CMP + Teichoic acid  (cytosol)

83. 4-Hydroxybenzoate,Nad(P)H:Oxygen Oxidoreductase (1-Hydroxylating, Decarboxylating) (rxn17091_c), EC 1.14.13.64
   NADH-P-OR-NOP + O2 + 2 H+ + 4-Hydroxybenzoate <=> NAD(P)+ + H2O + CO2 + Quinol  (cytosol)

84. 4-Aminobenzoate Hydroxylase (rxn18920_c), EC 1.14.13.27
   O2 + 2 H+ + ABEE + NADH-P-OR-NOP <=> H2O + CO2 + p-Aminophenol + NAD(P)+  (cytosol)

85. nitrite oxidase (rxn14184_c)
   O2 + 2 Nitrite => 2 H+ + 2 Nitrate  (cytosol)

86. stearoyl-CoA desaturase (n-C18:0CoA -> n-C18:1CoA) (rxn09458_c)
   NADPH + O2 + 2 H+ + strcoa <=> 2 H2O + NADP + Octadecenoyl-CoA  (cytosol)

87. Fatty acid oxidation (double bond on even num. carbon), peroxisomal (rxn09468_c)
   Octadecenoyl-CoA + 8 H2O + 8 NAD + NADPH + 8 O2 + 8 CoA <=> 8 NADH + NADP + 9 Acetyl-CoA + 8 H2O2 + 8 H+  (cytosol)

88. Acetyl-Coa Carboxylase (Biotin-Dependent) (rxn34705_c), EC 6.4.1.2
   Carboxybiotin-carboxyl-carrier protein + Acetyl-CoA <=> Malonyl-CoA + Holo-[carboxylase]  (cytosol)
   Genes: cdf:CD630_19370 or cdf:CD630_19360

89. b-ketoacyl synthetase (n-C14:0) (rxn05744_c)
   12 NADPH + Acetyl-CoA + 17 H+ + 6 Malonyl-CoA => 5 H2O + 12 NADP + 7 CoA + 6 CO2 + Myristic acid  (cytosol)

90. fatty acid synthase (n-C10:0) (rxn09443_c)
   octanoate + 2 NADPH + 3 H+ + Malonyl-CoA => H2O + 2 NADP + CoA + CO2 + Decanoate  (cytosol)

91. B-Ketoacyl Synthetase (Octadecanoate) (rxn10029_c)
   16 NADPH + Acetyl-CoA + 23 H+ + 8 Malonyl-CoA => 7 H2O + 16 NADP + 9 CoA + 8 CO2 + ocdca  (cytosol)

92. B-Ketoacyl Synthetase (Palmitate, N-C16:0) (rxn05291_c)
   14 NADPH + Acetyl-CoA + 20 H+ + 7 Malonyl-CoA => 6 H2O + 14 NADP + 8 CoA + 7 CO2 + Palmitate  (cytosol)

93. b-ketoacyl synthetase (n-C18:1) (rxn10030_c)
   15 NADPH + Acetyl-CoA + 22 H+ + 8 Malonyl-CoA <=> 7 H2O + 15 NADP + 9 CoA + 8 CO2 + octadecenoate  (cytosol)

94. Fatty acid oxidation (octadecenoate) (rxn10643_c)
   octadecenoate + 8 H2O + ATP + 8 NAD + 9 CoA + 7 FAD <=> 8 NADH + PPi + AMP + 9 Acetyl-CoA + 9 H+ + 7 FADH2  (cytosol)

95. acetyl-CoA:phosphinothricin N-acetyltransferase (rxn15875_c), EC 2.3.1.183
   L-2-Amino-4-(hydroxymethylphosphinyl)butanoate + Acetyl-CoA <=> N-Acetylphinothricin + CoA + H+  (cytosol)
   Genes: strc:AA958_19955

96. fatty acid synthase (n-C8:0), lumped reaction (rxn09420_c)
   6 NADPH + Acetyl-CoA + 8 H+ + 3 Malonyl-CoA => 2 H2O + 6 NADP + 4 CoA + 3 CO2 + octanoate  (cytosol)

97. Cofactor Pool (cofactor_rxn)
   0.005 BIOT + 0.005 PAN + 0.005 Pyridoxol + 0.005 Folate + 0.005 Nicotinamide + 0.005 ABEE + 0.005 Riboflavin + 0.005 Thiamin + 0.005 Co2+ + 0.005 Mn2+ + 0.005 Mg + 0.005 Na+ + 0.005 Ca2+ + 0.005 Fe2+ + 0.005 K+ + 0.005 Cl- + 0.005 Acetyl-CoA + 0.0005 CoA + 0.0005 FAD + 0.005 NAD + 0.005 NADH + 0.005 NADP + 0.005 NADPH + 0.005 ATP + 0.005 ADP + 0.5 Phosphate + 0.005 PPi + 0.005 GTP + 0.005 GDP => Cofactor Pool  (cytosol)

98. FA_Synth (rxn30666_c)
   H2O + 7 ATP + 14 NADPH + 8 Acetyl-CoA + 6 H+ => 14 NADP + 7 ADP + 7 Phosphate + 8 CoA + Palmitate  (cytosol)

99. fatty-acid--CoA ligase (octadecenoate) (rxn09448_c)
   ATP + CoA + octadecenoate <=> PPi + AMP + Octadecenoyl-CoA  (cytosol)

100. biotin carboxylase (rxn34708_c), EC 6.3.4.14
   ATP + H2CO3 + Holo-[carboxylase] <=> ADP + Phosphate + H+ + Carboxybiotin-carboxyl-carrier protein  (cytosol)
   Genes: cdf:CD630_19380

101. rxn41598_c, EC 1.18.6.2
   40 H2O + 40 ATP + N2 + 12 Reduced-ferredoxins <=> 40 ADP + 40 Phosphate + 2 NH3 + 26 H+ + 3 H2 + 12 Oxidized-ferredoxins  (cytosol)

102. RXN-11281 (rxn28181_c)
   neryl cation <=> alpha-terpinyl cation + H2  (cytosol)

103. RXN-11289 (rxn28184_c)
   Isopentenyldiphosphate + DMAPP + H2 <=> PPi + 4 H+ + neryl diphosphate  (cytosol)

104. RXN-11280 (rxn28180_c)
   neryl diphosphate + 3 H+ <=> neryl cation + PPi  (cytosol)

105. RXN-11287 (rxn28183_c)
   alpha-terpinyl cation <=> H+ + (-)-beta-Phellandrene  (cytosol)

106. ATP:adenylylsulfate 3'-phosphotransferase (rxn03372_c), EC 2.7.1.25
   Adenylylselenate + ATP <=> 3'-Phosphoadenylylselenate + ADP + H+  (cytosol)
   Genes: azz:DEW08_13305 or age:AA314_06455 or dvn:HQ394_03370 or cace:CACET_c13400 or siw:GH266_22410

107. Cytochrome C Oxidase (rxn33884_c), EC 1.7.2.1, 1.9.3.1
   4 Cytochrome c2+ + O2 + 4 H+ <=> 4 Cytochrome c3+ + 2 H2O  (cytosol)
   Genes: hhy:Halhy_4875

108. AMP,sulfite:(acceptor) oxidoreductase (rxn13994_c), EC 1.8.99.2
   Selenite + AMP + 2 Cytochrome c3+ <=> 2 Cytochrome c2+ + Adenylylselenate  (cytosol)
   Genes: ddl:Desdi_1497

109. cardiolipin hydrolase (periplasm, n-C18:0) (rxn08224_c)
   cardiolipin tetraoctadecanoyl + H2O <=> Phosphatidylglycerol dioctadecanoyl + 1,2-dioctadecanoyl-sn-glycerol 3-phosphate  (cytosol)

110. cardiolipin synthase (periplasmic, n-C18:0) (rxn08231_c)
   2 Phosphatidylglycerol dioctadecanoyl <=> Glycerol + cardiolipin tetraoctadecanoyl  (cytosol)